Pathway: Metabolic pathways - Deinococcus sp. AJ005 (part 2 of 7)
KEGG pathway dein01100
Organism: Deinococcus sp. AJ005 (Prokaryotes > Bacteria > Deinococcota > Deinococcus)
Genes are placed on KEGG's reference pathway by orthology. The organism may not use every step.

Gluconeogenesis, oxaloacetate => fructose-6P (module M00003, complete in this genome)
Step 3: 2-Phospho-D-glycerate <=> 3-Phospho-D-glycerate. Reaction R01518 (DAAJ005_03500, DAAJ005_09235, DAAJ005_17125), as in step 8 of module M00001.
Step 4: 3-Phospho-D-glycerate <=> 3-Phospho-D-glyceroyl phosphate. Reaction R01512 (DAAJ005_11760), as in step 7 of module M00001.
Step 5: 3-Phospho-D-glyceroyl phosphate <=> D-Glyceraldehyde 3-phosphate. Reaction R01061 (gap), as in step 6 of module M00001.
Step 6: D-Glyceraldehyde 3-phosphate <=> Glycerone phosphate. Reaction R01015 (DAAJ005_11770), as in step 5 of module M00001.
Step 7: Glycerone phosphate + D-Glyceraldehyde 3-phosphate <=> D-Fructose 1,6-bisphosphate. Reaction R01068 (DAAJ005_03955, fba), as in step 4 of module M00001.
Step 8: D-Fructose 1,6-bisphosphate <=> D-Fructose 6-phosphate. D-Fructose 1,6-bisphosphate + H2O <=> D-Fructose 6-phosphate + Orthophosphate (R00762, EC 3.1.3.11). Catalysed by fructose-1,6-bisphosphatase II: glpX (DAAJ005_11345).

Glyoxylate cycle (module M00012, complete in this genome)
Step 1: Acetyl-CoA + Oxaloacetate <=> Citrate. Reaction R00351 (DAAJ005_14590), as in step 1 of module M00009.
Step 2: Citrate <=> cis-Aconitate. Reaction R01325 (acnA), as in step 2 of module M00009.
Step 3: cis-Aconitate <=> Isocitrate. Reaction R01900 (acnA), as in step 2 of module M00009.
Step 4: Isocitrate <=> Glyoxylate. Isocitrate <=> Succinate + Glyoxylate (R00479, EC 4.1.3.1). Catalysed by isocitrate/methylisocitrate lyase: aceA (DAAJ005_06180).
Step 5: Acetyl-CoA + Glyoxylate <=> (S)-Malate. (S)-Malate + CoA <=> Acetyl-CoA + H2O + Glyoxylate (R00472, EC 2.3.3.9). Catalysed by malate synthase: aceB (DAAJ005_17820), DAAJ005_17830. Alternatively: L-Malyl-CoA <=> Acetyl-CoA + Glyoxylate (R00473). No gene is listed for this reaction. Then: L-Malyl-CoA + H2O <=> (S)-Malate + CoA (R10612, EC 3.1.2.30). Catalysed by (3S)-malyl-CoA thioesterase: DAAJ005_03145.
Step 6: (S)-Malate <=> Oxaloacetate. Reaction R00342 (DAAJ005_17085), as in step 10 of module M00009.

UDP-MurNAc biosynthesis, Fru-6P => UDP-MurNAc (module M00995, complete in this genome)
Step 1: D-Fructose 6-phosphate <=> D-Glucosamine 6-phosphate. L-Glutamine + D-Fructose 6-phosphate <=> L-Glutamate + D-Glucosamine 6-phosphate (R00768, EC 2.6.1.16). Catalysed by glutamine---fructose-6-phosphate transaminase (isomerizing): DAAJ005_00975, DAAJ005_03950, glmS (DAAJ005_06900).
Step 2: D-Glucosamine 6-phosphate <=> alpha-D-Glucosamine 1-phosphate. alpha-D-Glucosamine 1-phosphate <=> D-Glucosamine 6-phosphate (R02060, EC 5.4.2.10). Catalysed by phosphoglucosamine mutase: DAAJ005_13025.
Step 3: alpha-D-Glucosamine 1-phosphate <=> N-Acetyl-alpha-D-glucosamine 1-phosphate. Acetyl-CoA + alpha-D-Glucosamine 1-phosphate <=> CoA + N-Acetyl-alpha-D-glucosamine 1-phosphate (R05332, EC 2.3.1.157). Catalysed by bifunctional UDP-N-acetylglucosamine pyrophosphorylase / glucosamine-1-phosphate N-acetyltransferase: glmU (DAAJ005_14175).
Step 4: N-Acetyl-alpha-D-glucosamine 1-phosphate <=> UDP-N-acetyl-alpha-D-glucosamine. UTP + N-Acetyl-alpha-D-glucosamine 1-phosphate <=> Diphosphate + UDP-N-acetyl-alpha-D-glucosamine (R00416, EC 2.7.7.23). Catalysed by bifunctional UDP-N-acetylglucosamine pyrophosphorylase / glucosamine-1-phosphate N-acetyltransferase: glmU.
Step 5: UDP-N-acetyl-alpha-D-glucosamine <=> UDP-N-acetyl-3-(1-carboxyvinyl)-D-glucosamine. Phosphoenolpyruvate + UDP-N-acetyl-alpha-D-glucosamine <=> UDP-N-acetyl-3-(1-carboxyvinyl)-D-glucosamine + Orthophosphate (R00660, EC 2.5.1.7). Catalysed by UDP-N-acetylglucosamine 1-carboxyvinyltransferase: murA (DAAJ005_12475).
Step 6: UDP-N-acetyl-3-(1-carboxyvinyl)-D-glucosamine <=> UDP-N-acetylmuramate. UDP-N-acetylmuramate + NAD+ <=> UDP-N-acetyl-3-(1-carboxyvinyl)-D-glucosamine + NADH + H+ (R03191, EC 1.3.1.98). Catalysed by UDP-N-acetylmuramate dehydrogenase: DAAJ005_14385. Alternatively: UDP-N-acetylmuramate + NADP+ <=> UDP-N-acetyl-3-(1-carboxyvinyl)-D-glucosamine + NADPH + H+ (R03192, EC 1.3.1.98). Catalysed by UDP-N-acetylmuramate dehydrogenase: DAAJ005_14385.

Tryptophan biosynthesis, chorismate => tryptophan (module M00023, complete in this genome)
Step 1: Chorismate <=> Anthranilate. Chorismate + Ammonia <=> Anthranilate + Pyruvate + H2O (R00985, EC 4.1.3.27). Catalysed by anthranilate synthase component I: trpE (DAAJ005_05580); anthranilate synthase component II: DAAJ005_05585. Alternatively: Chorismate + L-Glutamine <=> Anthranilate + Pyruvate + L-Glutamate (R00986, EC 4.1.3.27). Catalysed by anthranilate synthase component I: trpE; anthranilate synthase component II: DAAJ005_05585.
Step 2: Anthranilate <=> N-(5-Phospho-D-ribosyl)anthranilate. N-(5-Phospho-D-ribosyl)anthranilate + Diphosphate <=> Anthranilate + 5-Phospho-alpha-D-ribose 1-diphosphate (R01073, EC 2.4.2.18). Catalysed by anthranilate phosphoribosyltransferase: trpD (DAAJ005_05590).
Step 3: N-(5-Phospho-D-ribosyl)anthranilate <=> 1-(2-Carboxyphenylamino)-1-deoxy-D-ribulose 5-phosphate (R03509, EC 5.3.1.24). Catalysed by phosphoribosylanthranilate isomerase: DAAJ005_02775; phosphoribosyl isomerase A: hisA.
Step 4: 1-(2-Carboxyphenylamino)-1-deoxy-D-ribulose 5-phosphate <=> Indoleglycerol phosphate. 1-(2-Carboxyphenylamino)-1-deoxy-D-ribulose 5-phosphate <=> Indoleglycerol phosphate + CO2 + H2O (R03508, EC 4.1.1.48). Catalysed by indole-3-glycerol phosphate synthase: trpC (DAAJ005_05420).
Step 5: Indoleglycerol phosphate <=> L-Tryptophan. L-Serine + Indoleglycerol phosphate <=> L-Tryptophan + D-Glyceraldehyde 3-phosphate + H2O (R02722, EC 4.2.1.20). Catalysed by tryptophan synthase alpha chain: DAAJ005_08850; tryptophan synthase beta chain: trpB (DAAJ005_08855).

Pyrimidine degradation, uracil => beta-alanine, thymine => 3-aminoisobutanoate (module M00046, complete in this genome)
Step 1: Uracil <=> 5,6-Dihydrouracil. 5,6-Dihydrouracil + NAD+ <=> Uracil + NADH + H+ (R00977, EC 1.3.1.1). Catalysed by dihydropyrimidine dehydrogenase (NAD+) subunit PreT: DAAJ005_02040; dihydropyrimidine dehydrogenase (NAD+) subunit PreA: preA (DAAJ005_02045).
Step 2: 5,6-Dihydrouracil <=> 3-Ureidopropionate. 5,6-Dihydrouracil + H2O <=> 3-Ureidopropionate (R02269, EC 3.5.2.2). Catalysed by dihydropyrimidinase: hydA (DAAJ005_02060).
Step 3: 3-Ureidopropionate <=> beta-Alanine. 3-Ureidopropionate + H2O <=> beta-Alanine + CO2 + Ammonia (R00905, EC 3.5.1.6). Catalysed by beta-ureidopropionase / N-carbamoyl-L-amino-acid hydrolase: DAAJ005_00425.
Step 4: New starting compound: Thymine <=> (R)-5,6-Dihydrothymine. (R)-5,6-Dihydrothymine + NAD+ <=> Thymine + NADH + H+ (R11026, EC 1.3.1.1). Catalysed by dihydropyrimidine dehydrogenase (NAD+) subunit PreT: DAAJ005_02040; dihydropyrimidine dehydrogenase (NAD+) subunit PreA: preA.
Step 5: (R)-5,6-Dihydrothymine <=> (R)-3-Ureidoisobutyrate. (R)-5,6-Dihydrothymine + H2O <=> (R)-3-Ureidoisobutyrate (R03055, EC 3.5.2.2). Catalysed by dihydropyrimidinase: hydA.
Step 6: (R)-3-Ureidoisobutyrate <=> (R)-3-Amino-2-methylpropanoate. (R)-3-Ureidoisobutyrate + H2O <=> (R)-3-Amino-2-methylpropanoate + CO2 + Ammonia (R04666, EC 3.5.1.6). Catalysed by beta-ureidopropionase / N-carbamoyl-L-amino-acid hydrolase: DAAJ005_00425.

Threonine biosynthesis, aspartate => homoserine => threonine (module M00018, complete in this genome)
Step 1: L-Aspartate <=> 4-Phospho-L-aspartate. ATP + L-Aspartate <=> ADP + 4-Phospho-L-aspartate (R00480, EC 2.7.2.4). Catalysed by aspartate kinase: DAAJ005_11725.
Step 2: 4-Phospho-L-aspartate <=> L-Aspartate 4-semialdehyde. L-Aspartate 4-semialdehyde + Orthophosphate + NADP+ <=> 4-Phospho-L-aspartate + NADPH + H+ (R02291, EC 1.2.1.11). Catalysed by aspartate-semialdehyde dehydrogenase: DAAJ005_16625.
Step 3: L-Aspartate 4-semialdehyde <=> L-Homoserine. L-Homoserine + NAD+ <=> L-Aspartate 4-semialdehyde + NADH + H+ (R01773, EC 1.1.1.3). Catalysed by homoserine dehydrogenase: DAAJ005_16415. Alternatively: L-Homoserine + NADP+ <=> L-Aspartate 4-semialdehyde + NADPH + H+ (R01775, EC 1.1.1.3). Catalysed by homoserine dehydrogenase: DAAJ005_16415.
Step 4: L-Homoserine <=> O-Phospho-L-homoserine. ATP + L-Homoserine <=> ADP + O-Phospho-L-homoserine (R01771, EC 2.7.1.39). Catalysed by homoserine kinase: DAAJ005_03115.
Step 5: O-Phospho-L-homoserine <=> L-Threonine. O-Phospho-L-homoserine + H2O <=> L-Threonine + Orthophosphate (R01466, EC 4.2.3.1). Catalysed by threonine synthase: DAAJ005_17215.

Lycopene biosynthesis, geranylgeranyl-PP => lycopene (module M00097, complete in this genome)
Step 1: Geranylgeranyl diphosphate <=> Prephytoene diphosphate. 2 Geranylgeranyl diphosphate <=> Diphosphate + Prephytoene diphosphate (R02065, EC 2.5.1.32). Catalysed by 15-cis-phytoene synthase: DAAJ005_14790.
Step 2: Prephytoene diphosphate <=> 15-cis-Phytoene. Prephytoene diphosphate <=> Diphosphate + 15-cis-Phytoene (R04218, EC 2.5.1.32). Catalysed by 15-cis-phytoene synthase: DAAJ005_14790.
Step 3: 15-cis-Phytoene <=> 15,9'-dicis-Phytofluene. Reaction R09653. No gene is listed for this step.
Step 4: 15,9'-dicis-Phytofluene <=> 9,15,9'-tricis-zeta-Carotene. Reaction R09654. No gene is listed for this step.
Step 5: 9,15,9'-tricis-zeta-Carotene <=> 9,9'-dicis-zeta-Carotene. Reaction R09655. No gene is listed for this step.
Step 6: 9,9'-dicis-zeta-Carotene <=> 7,9,9'-tricis-Neurosporene. Reaction R09656. No gene is listed for this step.
Step 7: 7,9,9'-tricis-Neurosporene <=> 7,9,7',9'-tetracis-Lycopene. Reaction R09658. No gene is listed for this step.
Step 8: 7,9,7',9'-tetracis-Lycopene <=> Lycopene. Reaction R07512. No gene is listed for this step.
Step 9: From the product of step 2: 15-cis-Phytoene <=> all-trans-Phytofluene. 15-cis-Phytoene + Acceptor <=> all-trans-Phytofluene + Reduced acceptor (R09692, EC 1.3.99.28, 1.3.99.29, 1.3.99.31). Catalysed by phytoene desaturase: crtI (DAAJ005_08190).
Step 10: all-trans-Phytofluene <=> all-trans-zeta-Carotene. all-trans-Phytofluene + Acceptor <=> all-trans-zeta-Carotene + Reduced acceptor (R04787, EC 1.3.99.28, 1.3.99.29, 1.3.99.31). Catalysed by phytoene desaturase: crtI.
Step 11: all-trans-zeta-Carotene <=> all-trans-Neurosporene. all-trans-zeta-Carotene + Reduced acceptor + Oxygen <=> all-trans-Neurosporene + 2 H2O + Acceptor (R04798, EC 1.3.99.26, 1.3.99.28, 1.3.99.31). Catalysed by phytoene desaturase: crtI.
Step 12: all-trans-Neurosporene <=> Lycopene. all-trans-Neurosporene + Reduced acceptor + Oxygen <=> Lycopene + Acceptor + 2 H2O (R04800, EC 1.3.99.26, 1.3.99.31). Catalysed by phytoene desaturase: crtI.

Pyrimidine deoxyribonucleotide biosynthesis, UDP => dTTP (module M00938, complete in this genome)
Step 1: UDP <=> dUDP. Reaction R02018 (nrdE, DAAJ005_17015, DAAJ005_01280), as in step 7 of module M00053.
Step 2: dUDP <=> dUTP. Reaction R02331 (DAAJ005_13315), as in step 8 of module M00053.
Step 3: dUTP <=> dUMP. dUTP + H2O <=> dUMP + Diphosphate (R02100, EC 3.6.1.23). Catalysed by dUTP diphosphatase: DAAJ005_13790.
Step 4: dUMP <=> dTMP. dUMP + 5,10-Methylenetetrahydrofolate <=> Dihydrofolate + dTMP (R02101, EC 2.1.1.45). Catalysed by thymidylate synthase: DAAJ005_17620.
Step 5: dTMP <=> dTDP. ATP + dTMP <=> ADP + dTDP (R02094, EC 2.7.4.9). Catalysed by dTMP kinase: tmk (DAAJ005_07470).
Step 6: dTDP <=> dTTP. ATP + dTDP <=> ADP + dTTP (R02093, EC 2.7.4.6). Catalysed by nucleoside-diphosphate kinase: DAAJ005_13315.

Adenine ribonucleotide degradation, AMP => Urate (module M00958, complete in this genome)
Step 1: AMP <=> IMP. Reaction R00181. No gene is listed for this step.
Step 2: IMP <=> Inosine. IMP + H2O <=> Inosine + Orthophosphate (R01126, EC 3.1.3.5). Catalysed by 5'-nucleotidase: DAAJ005_12840; 5'/3'-nucleotidase: surE (DAAJ005_12505); 5'-nucleotidase / UDP-sugar diphosphatase: DAAJ005_14795.
Step 3: From the substrate of step 1: AMP <=> Adenosine. AMP + H2O <=> Adenosine + Orthophosphate (R00183, EC 3.1.3.5). Catalysed by 5'-nucleotidase: DAAJ005_12840; 5'/3'-nucleotidase: surE; 5'-nucleotidase / UDP-sugar diphosphatase: DAAJ005_14795.
Step 4: Adenosine <=> Inosine. Adenosine + H2O <=> Inosine + Ammonia (R01560, EC 3.5.4.4). Catalysed by purine-nucleoside/S-methyl-5'-thioadenosine phosphorylase / adenosine deaminase: pgeF (DAAJ005_03195).
Step 5: Inosine <=> Hypoxanthine. Inosine + Orthophosphate <=> Hypoxanthine + alpha-D-Ribose 1-phosphate (R01863, EC 2.4.2.1). Catalysed by purine-nucleoside phosphorylase: deoD (DAAJ005_08830); purine-nucleoside/S-methyl-5'-thioadenosine phosphorylase / adenosine deaminase: pgeF.
Step 6: Hypoxanthine <=> Xanthine. Hypoxanthine + NAD+ + H2O <=> Xanthine + NADH + H+ (R01768, EC 1.17.1.4). Catalysed by xanthine dehydrogenase YagR molybdenum-binding subunit: DAAJ005_13520; xanthine dehydrogenase YagS FAD-binding subunit: DAAJ005_13525; xanthine dehydrogenase small subunit: DAAJ005_00715; xanthine dehydrogenase large subunit: xdhB (DAAJ005_00710); xanthine dehydrogenase YagT iron-sulfur-binding subunit: DAAJ005_13530.
Step 7: Xanthine <=> Urate. Xanthine + NAD+ + H2O <=> Urate + NADH + H+ (R02103, EC 1.17.1.4). Catalysed by xanthine dehydrogenase YagR molybdenum-binding subunit: DAAJ005_13520; xanthine dehydrogenase YagS FAD-binding subunit: DAAJ005_13525; xanthine dehydrogenase small subunit: DAAJ005_00715; xanthine dehydrogenase large subunit: xdhB; xanthine dehydrogenase YagT iron-sulfur-binding subunit: DAAJ005_13530.

Menaquinone biosynthesis, futalosine pathway (module M00930, complete in this genome)
Step 1: Chorismate <=> 3-[(1-Carboxyvinyl)oxy]benzoate. Chorismate <=> 3-[(1-Carboxyvinyl)oxy]benzoate + H2O (R10666, EC 4.2.1.151). Catalysed by chorismate dehydratase: DAAJ005_15885.
Step 2: 3-[(1-Carboxyvinyl)oxy]benzoate <=> 6-Amino-6-deoxyfutalosine. S-Adenosyl-L-methionine + 3-[(1-Carboxyvinyl)oxy]benzoate + H2O <=> 6-Amino-6-deoxyfutalosine + L-Methionine + HCO3- (R10667, EC 2.5.1.120). Catalysed by aminodeoxyfutalosine synthase: mqnE (DAAJ005_15875).
Step 3: 6-Amino-6-deoxyfutalosine <=> Futalosine. 6-Amino-6-deoxyfutalosine + H2O <=> Futalosine + Ammonia (R10695, EC 3.5.4.40). Catalysed by aminodeoxyfutalosine deaminase: DAAJ005_13600.
Step 4: Futalosine <=> Dehypoxanthine futalosine. Futalosine + H2O <=> Dehypoxanthine futalosine + Hypoxanthine (R08587, EC 3.2.2.26). Catalysed by futalosine hydrolase: mqnB (DAAJ005_06390).
Step 5: Dehypoxanthine futalosine <=> Cyclic dehypoxanthine futalosine. Dehypoxanthine futalosine + S-Adenosyl-L-methionine <=> Cyclic dehypoxanthine futalosine + 5'-Deoxyadenosine + L-Methionine (R08588, EC 1.21.98.1). Catalysed by cyclic dehypoxanthinyl futalosine synthase: mqnC (DAAJ005_10050).
Step 6: Cyclic dehypoxanthine futalosine <=> 1,4-Dihydroxy-6-naphthoate. Cyclic dehypoxanthine futalosine <=> 1,4-Dihydroxy-6-naphthoate + Glycerone (R08589, EC 4.1.99.29). Catalysed by 5,8-dihydroxy-2-naphthoate synthase: DAAJ005_07510.

Lysine biosynthesis, mediated by LysW, 2-aminoadipate => lysine (module M00031, complete in this genome)
Step 1: L-2-Aminoadipate <=> LysW-gamma-L-alpha-aminoadipate. L-2-Aminoadipate + alpha-Aminoadipate carrier protein LysW + ATP <=> LysW-gamma-L-alpha-aminoadipate + ADP + Orthophosphate (R09775, EC 6.3.2.43). Catalysed by [lysine-biosynthesis-protein LysW]---L-2-aminoadipate ligase: lysX (DAAJ005_09940).
Step 2: LysW-gamma-L-alpha-aminoadipate <=> LysW-gamma-L-alpha-aminoadipyl 6-phosphate. LysW-gamma-L-alpha-aminoadipate + ATP <=> LysW-gamma-L-alpha-aminoadipyl 6-phosphate + ADP (R09776, EC 2.7.2.17). Catalysed by [amino group carrier protein]-L-2-aminoadipate/L-glutamate 6-kinase: DAAJ005_04900.
Step 3: LysW-gamma-L-alpha-aminoadipyl 6-phosphate <=> LysW-gamma-L-alpha-aminoadipate 6-semialdehyde. LysW-gamma-L-alpha-aminoadipyl 6-phosphate + NADPH + H+ <=> LysW-gamma-L-alpha-aminoadipate 6-semialdehyde + NADP+ + Orthophosphate (R09777, EC 1.2.1.103). Catalysed by [amino group carrier protein]-6-phospho-L-2-aminoadipate/5-phospho-L-glutamate reductase: DAAJ005_07915.
Step 4: LysW-gamma-L-alpha-aminoadipate 6-semialdehyde <=> LysW-gamma-L-lysine. LysW-gamma-L-alpha-aminoadipate 6-semialdehyde + L-Glutamate <=> LysW-gamma-L-lysine + 2-Oxoglutarate (R09778, EC 2.6.1.118). Catalysed by [amino-group carrier protein]-gamma-(L-lysyl/L-ornithyl)-L-glutamate aminotransferase: DAAJ005_12805.
Step 5: LysW-gamma-L-lysine <=> L-Lysine. LysW-gamma-L-lysine + H2O <=> L-Lysine + alpha-Aminoadipate carrier protein LysW (R09779, EC 3.5.1.130). Catalysed by [amino group carrier protein]-lysine/ornithine hydrolase: DAAJ005_05770.

Guanine ribonucleotide biosynthesis, IMP => GDP,GTP (module M00050, complete in this genome)
Step 1: IMP <=> Xanthosine 5'-phosphate. IMP + NAD+ + H2O <=> Xanthosine 5'-phosphate + NADH + H+ (R01130, EC 1.1.1.205). Catalysed by IMP dehydrogenase: guaB (DAAJ005_04560).
Step 2: Xanthosine 5'-phosphate <=> GMP. ATP + Xanthosine 5'-phosphate + Ammonia <=> AMP + Diphosphate + GMP (R01230, EC 6.3.5.2). Catalysed by GMP synthase (glutamine-hydrolysing): guaA (DAAJ005_11180). Alternatively: ATP + Xanthosine 5'-phosphate + L-Glutamine + H2O <=> AMP + Diphosphate + GMP + L-Glutamate (R01231, EC 6.3.5.2). Catalysed by GMP synthase (glutamine-hydrolysing): guaA.
Step 3: GMP <=> GDP. ATP + GMP <=> ADP + GDP (R00332, EC 2.7.4.8). Catalysed by guanylate kinase: DAAJ005_09995.
Step 4: GDP <=> GTP. ATP + GDP <=> ADP + GTP (R00330, EC 2.7.4.6). Catalysed by nucleoside-diphosphate kinase: DAAJ005_13315.

Pyrimidine ribonucleotide biosynthesis, UMP => UDP/UTP,CDP/CTP (module M00052, complete in this genome)
Step 1: UMP <=> UDP. ATP + UMP <=> ADP + UDP (R00158, EC 2.7.4.22). Catalysed by uridylate kinase: DAAJ005_08485.
Step 2: UDP <=> UTP. ATP + UDP <=> ADP + UTP (R00156, EC 2.7.4.6). Catalysed by nucleoside-diphosphate kinase: DAAJ005_13315.
Step 3: UTP <=> CTP. ATP + UTP + Ammonia <=> ADP + Orthophosphate + CTP (R00571, EC 6.3.4.2). Catalysed by CTP synthase: DAAJ005_05340. Alternatively: ATP + UTP + L-Glutamine + H2O <=> ADP + Orthophosphate + CTP + L-Glutamate (R00573, EC 6.3.4.2). Catalysed by CTP synthase: DAAJ005_05340.
Step 4: CTP <=> CDP. ATP + CDP <=> ADP + CTP (R00570, EC 2.7.4.6). Catalysed by nucleoside-diphosphate kinase: DAAJ005_13315.

Lysine biosynthesis, 2-oxoglutarate => 2-oxoadipate (module M00433, complete in this genome)
Step 1: 2-Oxoglutarate + Acetyl-CoA <=> (R)-2-Hydroxybutane-1,2,4-tricarboxylate. Acetyl-CoA + H2O + 2-Oxoglutarate <=> (R)-2-Hydroxybutane-1,2,4-tricarboxylate + CoA (R00271, EC 2.3.3.14). Catalysed by homocitrate synthase: lysS (DAAJ005_07905).
Step 2: (R)-2-Hydroxybutane-1,2,4-tricarboxylate <=> (Z)-But-1-ene-1,2,4-tricarboxylate. (R)-2-Hydroxybutane-1,2,4-tricarboxylate <=> (Z)-But-1-ene-1,2,4-tricarboxylate + H2O (R03444, EC 4.2.1.114). Catalysed by methanogen homoaconitase large subunit: DAAJ005_11930; methanogen homoaconitase small subunit: DAAJ005_09955.
Step 3: (Z)-But-1-ene-1,2,4-tricarboxylate <=> Homoisocitrate. Homoisocitrate <=> (Z)-But-1-ene-1,2,4-tricarboxylate + H2O (R04371, EC 4.2.1.114). Catalysed by methanogen homoaconitase large subunit: DAAJ005_11930; methanogen homoaconitase small subunit: DAAJ005_09955.
- Alternative to steps 2-3: (R)-2-Hydroxybutane-1,2,4-tricarboxylate <=> Homoisocitrate (R09720, EC 4.2.1.114). Catalysed by methanogen homoaconitase large subunit: DAAJ005_11930; methanogen homoaconitase small subunit: DAAJ005_09955.
Step 4: Homoisocitrate <=> 2-Oxoadipate. Homoisocitrate + NAD+ <=> 2-Oxoadipate + CO2 + NADH + H+ (R01934, EC 1.1.1.87). Catalysed by homoisocitrate dehydrogenase: DAAJ005_11775.

Coenzyme A biosynthesis, pantothenate => CoA (module M00120, complete in this genome)
Step 1: Pantothenate <=> D-4'-Phosphopantothenate. ATP + Pantothenate <=> ADP + D-4'-Phosphopantothenate (R03018, EC 2.7.1.33). Catalysed by type III pantothenate kinase: DAAJ005_10580.
Step 2: D-4'-Phosphopantothenate <=> (R)-4'-Phosphopantothenoyl-L-cysteine. CTP + D-4'-Phosphopantothenate + L-Cysteine <=> CMP + Diphosphate + (R)-4'-Phosphopantothenoyl-L-cysteine (R04231, EC 6.3.2.5). Catalysed by phosphopantothenoylcysteine decarboxylase / phosphopantothenate---cysteine ligase: coaBC (DAAJ005_02460).
Step 3: (R)-4'-Phosphopantothenoyl-L-cysteine <=> Pantetheine 4'-phosphate. (R)-4'-Phosphopantothenoyl-L-cysteine <=> Pantetheine 4'-phosphate + CO2 (R03269, EC 4.1.1.36). Catalysed by phosphopantothenoylcysteine decarboxylase / phosphopantothenate---cysteine ligase: coaBC.
Step 4: Pantetheine 4'-phosphate <=> Dephospho-CoA. ATP + Pantetheine 4'-phosphate <=> Diphosphate + Dephospho-CoA (R03035, EC 2.7.7.3). Catalysed by pantetheine-phosphate adenylyltransferase: coaD (DAAJ005_02815).
Step 5: Dephospho-CoA <=> CoA. ATP + Dephospho-CoA <=> ADP + CoA (R00130, EC 2.7.1.24). Catalysed by dephospho-CoA kinase: DAAJ005_05345.

Molybdenum cofactor biosynthesis, GTP => molybdenum cofactor (module M00880, complete in this genome)
Step 1: GTP <=> (8S)-3',8-Cyclo-7,8-dihydroguanosine 5'-triphosphate. GTP + S-Adenosyl-L-methionine + Reduced acceptor <=> (8S)-3',8-Cyclo-7,8-dihydroguanosine 5'-triphosphate + 5'-Deoxyadenosine + L-Methionine + Acceptor (R09394, EC 4.1.99.22). Catalysed by GTP 3',8-cyclase: moaA (DAAJ005_02920).
Step 2: (8S)-3',8-Cyclo-7,8-dihydroguanosine 5'-triphosphate <=> Precursor Z. (8S)-3',8-Cyclo-7,8-dihydroguanosine 5'-triphosphate + H2O <=> Precursor Z + Diphosphate (R11372, EC 4.6.1.17). Catalysed by cyclic pyranopterin monophosphate synthase: moaC (DAAJ005_14990).
Step 3: Precursor Z <=> Molybdopterin. Precursor Z + 2 Thiocarboxy-[sulfur-carrier protein] <=> Molybdopterin + 2 Sulfur-carrier protein (R09395, EC 2.8.1.12). Catalysed by MoaE-MoaD fusion protein: moaD (DAAJ005_02670).
Step 4: Molybdopterin <=> Adenylated molybdopterin. ATP + Molybdopterin <=> Diphosphate + Adenylated molybdopterin (R09726, EC 2.7.7.75). Catalysed by molybdopterin adenylyltransferase: DAAJ005_11285.
Step 5: Adenylated molybdopterin <=> Molybdoenzyme molybdenum cofactor. Adenylated molybdopterin + Molybdate <=> Molybdoenzyme molybdenum cofactor + AMP + H2O (R09735, EC 2.10.1.1). Catalysed by molybdopterin molybdotransferase: DAAJ005_12745.

Adenine ribonucleotide biosynthesis, IMP => ADP,ATP (module M00049, complete in this genome)
Step 1: IMP <=> N6-(1,2-Dicarboxyethyl)-AMP. GTP + IMP + L-Aspartate <=> GDP + Orthophosphate + N6-(1,2-Dicarboxyethyl)-AMP (R01135, EC 6.3.4.4). Catalysed by adenylosuccinate synthase: DAAJ005_17775.
Step 2: N6-(1,2-Dicarboxyethyl)-AMP <=> AMP. N6-(1,2-Dicarboxyethyl)-AMP <=> Fumarate + AMP (R01083, EC 4.3.2.2). Catalysed by adenylosuccinate lyase: DAAJ005_08550.
Step 3: AMP <=> ADP. ATP + AMP <=> 2 ADP (R00127, EC 2.7.4.3). Catalysed by adenylate kinase: DAAJ005_10865.
Step 4: ADP <=> ATP. ATP + NDP <=> ADP + Nucleoside triphosphate (R00331, EC 2.7.4.6). Catalysed by nucleoside-diphosphate kinase: DAAJ005_13315.

Assimilatory sulfate reduction, sulfate => H2S (module M00176, complete in this genome)
Step 1: Sulfate <=> Adenylyl sulfate. ATP + Sulfate <=> Diphosphate + Adenylyl sulfate (R00529, EC 2.7.7.4). Catalysed by sulfate adenylyltransferase: sat (DAAJ005_15465).
Step 2: Adenylyl sulfate <=> 3'-Phosphoadenylyl sulfate. ATP + Adenylyl sulfate <=> ADP + 3'-Phosphoadenylyl sulfate (R00509, EC 2.7.1.25). Catalysed by adenylylsulfate kinase: cysC (DAAJ005_15455).
Step 3: 3'-Phosphoadenylyl sulfate <=> Sulfite. Thioredoxin + 3'-Phosphoadenylyl sulfate <=> Thioredoxin disulfide + Sulfite + Adenosine 3',5'-bisphosphate (R02021, EC 1.8.4.8). Catalysed by phosphoadenosine phosphosulfate reductase: DAAJ005_15460.
Step 4: Sulfite <=> Hydrogen sulfide. Hydrogen sulfide + 6 Oxidized ferredoxin + 3 H2O <=> Sulfite + 6 Reduced ferredoxin + 6 H+ (R00859, EC 1.8.7.1). Catalysed by sulfite reductase (ferredoxin): DAAJ005_15450.

Glycine cleavage system (module M00621, complete in this genome)
Step 1: Glycine + Lipoylprotein <=> [Protein]-S8-aminomethyldihydrolipoyllysine + CO2 (R03425, EC 1.4.4.2). Catalysed by glycine cleavage system P protein (glycine dehydrogenase): gcvP (DAAJ005_15805).
Step 2: [Protein]-S8-aminomethyldihydrolipoyllysine + Tetrahydrofolate <=> Dihydrolipoylprotein + 5,10-Methylenetetrahydrofolate + Ammonia (R04125, EC 2.1.2.10). Catalysed by glycine cleavage system T protein (aminomethyltransferase): gcvT (DAAJ005_15795).
Step 3: Dihydrolipoylprotein <=> Lipoylprotein. Dihydrolipoylprotein + NAD+ <=> Lipoylprotein + NADH + H+ (R03815, EC 1.8.1.4). Catalysed by dihydrolipoyl dehydrogenase: lpdA.
Step 4: From the substrate of step 2: Glycine + Tetrahydrofolate <=> Ammonia + 5,10-Methylenetetrahydrofolate. Glycine + Tetrahydrofolate + NAD+ <=> 5,10-Methylenetetrahydrofolate + Ammonia + CO2 + NADH + H+ (R01221, EC 1.4.1.27). Catalysed by glycine cleavage system P protein (glycine dehydrogenase): gcvP; dihydrolipoyl dehydrogenase: lpdA; glycine cleavage system T protein (aminomethyltransferase): gcvT; glycine cleavage system H protein: gcvH (DAAJ005_15800).

Galactose degradation, Leloir pathway, galactose => alpha-D-glucose-1P (module M00632, complete in this genome)
Step 1: D-Galactose <=> alpha-D-Galactose (R10619, EC 5.1.3.3). Catalysed by aldose 1-epimerase: DAAJ005_04145, DAAJ005_15175.
Step 2: alpha-D-Galactose <=> alpha-D-Galactose 1-phosphate. ATP + alpha-D-Galactose <=> ADP + alpha-D-Galactose 1-phosphate (R01092, EC 2.7.1.6). Catalysed by galactokinase: galK (DAAJ005_16255).
Step 3: alpha-D-Galactose 1-phosphate + UDP-glucose <=> UDP-alpha-D-galactose + D-Glucose 1-phosphate. UDP-glucose + alpha-D-Galactose 1-phosphate <=> D-Glucose 1-phosphate + UDP-alpha-D-galactose (R00955, EC 2.7.7.12). Catalysed by UDPglucose--hexose-1-phosphate uridylyltransferase: galT (DAAJ005_16250).
Step 4: UDP-alpha-D-galactose <=> UDP-glucose. UDP-glucose <=> UDP-alpha-D-galactose (R00291, EC 5.1.3.2). Catalysed by UDP-glucose 4-epimerase: galE (DAAJ005_05020), galE (DAAJ005_08895).

Leucine biosynthesis, 2-oxoisovalerate => 2-oxoisocaproate (module M00432, complete in this genome)
Step 1: 3-Methyl-2-oxobutanoic acid + Acetyl-CoA <=> alpha-Isopropylmalate. alpha-Isopropylmalate + CoA <=> Acetyl-CoA + 3-Methyl-2-oxobutanoic acid + H2O (R01213, EC 2.3.3.13). Catalysed by 2-isopropylmalate synthase: DAAJ005_09140.
Step 2: alpha-Isopropylmalate => (2R,3S)-3-Isopropylmalate. alpha-Isopropylmalate <=> 2-Isopropylmaleate + H2O (R03968, EC 4.2.1.33). Catalysed by 3-isopropylmalate/(R)-2-methylmalate dehydratase large subunit: DAAJ005_13765; 3-isopropylmalate/(R)-2-methylmalate dehydratase small subunit: DAAJ005_08445. Then: (2R,3S)-3-Isopropylmalate <=> 2-Isopropylmaleate + H2O (R04001, EC 4.2.1.33). Catalysed by 3-isopropylmalate/(R)-2-methylmalate dehydratase large subunit: DAAJ005_13765; 3-isopropylmalate/(R)-2-methylmalate dehydratase small subunit: DAAJ005_08445.
Step 3: (2R,3S)-3-Isopropylmalate <=> 4-Methyl-2-oxopentanoate. (2R,3S)-3-Isopropylmalate + NAD+ <=> (2S)-2-Isopropyl-3-oxosuccinate + NADH + H+ (R04426, EC 1.1.1.85). Catalysed by 3-isopropylmalate dehydrogenase: leuB (DAAJ005_08450). Then: 4-Methyl-2-oxopentanoate + CO2 <=> (2S)-2-Isopropyl-3-oxosuccinate (R01652). Non-enzymatic.

Fatty acid biosynthesis, initiation (module M00082, complete in this genome)
Step 1: Acetyl-CoA <=> Malonyl-CoA. ATP + Acetyl-CoA + HCO3- <=> ADP + Orthophosphate + Malonyl-CoA (R00742, EC 6.4.1.2). Catalysed by acetyl-CoA carboxylase, biotin carboxylase subunit: accC (DAAJ005_05825); acetyl-CoA carboxylase carboxyl transferase subunit alpha: DAAJ005_14555; acetyl-CoA carboxylase carboxyl transferase subunit beta: DAAJ005_14560; acetyl-CoA carboxylase biotin carboxyl carrier protein: accB (DAAJ005_05820).
Step 2: Malonyl-CoA <=> Malonyl-[acyl-carrier protein]. Malonyl-CoA + Acyl-carrier protein <=> CoA + Malonyl-[acyl-carrier protein] (R01626, EC 2.3.1.39). Catalysed by [acyl-carrier-protein] S-malonyltransferase: fabD (DAAJ005_05935).
Step 3: From the substrate of step 1: Acetyl-CoA <=> Acetyl-[acyl-carrier protein]. Reaction R01624. No gene is listed for this step.
Step 4: Acetyl-[acyl-carrier protein] + Malonyl-[acyl-carrier protein] <=> Acetoacetyl-[acp]. Reaction R04355 (fabF), as in step 1 of module M00083.
- Alternative to steps 3-4: Acetyl-CoA + Malonyl-[acyl-carrier protein] <=> Acetoacetyl-[acp]. Acetyl-CoA + Malonyl-[acyl-carrier protein] <=> Acetoacetyl-[acp] + CoA + CO2 (R10707, EC 2.3.1.180). Catalysed by 3-oxoacyl-[acyl-carrier-protein] synthase III: DAAJ005_05930, DAAJ005_08660.

dTDP-L-Rha biosynthesis, Glc-1P => dTDP-L-Rha (module M00793, complete in this genome)
Step 1: D-Glucose 1-phosphate <=> dTDP-glucose. dTTP + D-Glucose 1-phosphate <=> Diphosphate + dTDP-glucose (R02328, EC 2.7.7.24). Catalysed by glucose-1-phosphate thymidylyltransferase: rfbA (DAAJ005_06885), DAAJ005_15005.
Step 2: dTDP-glucose <=> dTDP-4-oxo-6-deoxy-D-glucose. dTDP-glucose <=> dTDP-4-oxo-6-deoxy-D-glucose + H2O (R06513, EC 4.2.1.46). Catalysed by dTDP-glucose 4,6-dehydratase: rfbB (DAAJ005_06880).
Step 3: dTDP-4-oxo-6-deoxy-D-glucose <=> dTDP-4-dehydro-beta-L-rhamnose (R06514, EC 5.1.3.13). Catalysed by dTDP-4-dehydrorhamnose 3,5-epimerase: DAAJ005_06890.
Step 4: dTDP-4-dehydro-beta-L-rhamnose <=> dTDP-L-rhamnose. dTDP-L-rhamnose + NADP+ <=> dTDP-4-dehydro-beta-L-rhamnose + NADPH + H+ (R02777, EC 1.1.1.133). Catalysed by dTDP-4-dehydrorhamnose reductase: DAAJ005_06895.

Lipoic acid biosynthesis, plants and bacteria, octanoyl-ACP => dihydrolipoyl-E2/H (module M00881, complete in this genome)
Step 1: Octanoyl-[acp] <=> [Lipoyl-carrier protein E2]-N6-octanoyl-L-lysine. Octanoyl-[acp] + Lipoyl-carrier protein E2 <=> [Lipoyl-carrier protein E2]-N6-octanoyl-L-lysine + Acyl-carrier protein (R12427, EC 2.3.1.181). Catalysed by lipoyl(octanoyl) transferase: lipB (DAAJ005_07115).
Step 2: [Lipoyl-carrier protein E2]-N6-octanoyl-L-lysine <=> Enzyme N6-(dihydrolipoyl)lysine. [Lipoyl-carrier protein E2]-N6-octanoyl-L-lysine + [Fe-S] cluster scaffold protein carrying a [4Fe-4S]2+ cluster + 2 S-Adenosyl-L-methionine + 2 Reduced [2Fe-2S] ferredoxin + 8 H+ <=> Enzyme N6-(dihydrolipoyl)lysine + [Fe-S] cluster scaffold protein + 2 Hydrogen sulfide + 4 Fe2+ + 2 L-Methionine + 2 5'-Deoxyadenosine + 2 Oxidized [2Fe-2S] ferredoxin (R12423, EC 2.8.1.8). Catalysed by lipoyl synthase: lipA (DAAJ005_07110).
Step 3: From the substrate of step 1: Octanoyl-[acp] <=> [Glycine cleavage system H]-N6-octanoyl-L-lysine. Octanoyl-[acp] + Glycine cleavage system H <=> [Glycine cleavage system H]-N6-octanoyl-L-lysine + Acyl-carrier protein (R12428, EC 2.3.1.181). Catalysed by lipoyl(octanoyl) transferase: lipB.
Step 4: [Glycine cleavage system H]-N6-octanoyl-L-lysine <=> Dihydrolipoylprotein. [Glycine cleavage system H]-N6-octanoyl-L-lysine + [Fe-S] cluster scaffold protein carrying a [4Fe-4S]2+ cluster + 2 S-Adenosyl-L-methionine + 2 Reduced [2Fe-2S] ferredoxin + 8 H+ <=> Dihydrolipoylprotein + [Fe-S] cluster scaffold protein + 2 Hydrogen sulfide + 4 Fe2+ + 2 L-Methionine + 2 5'-Deoxyadenosine + 2 Oxidized [2Fe-2S] ferredoxin (R12424, EC 2.8.1.8). Catalysed by lipoyl synthase: lipA.

Hydroxyproline degradation, trans-4-hydroxy-L-proline => 2-oxoglutarate (module M00948, complete in this genome)
Step 1: Hydroxyproline <=> cis-4-Hydroxy-D-proline (R03296, EC 5.1.1.8). Catalysed by 4-hydroxyproline epimerase: DAAJ005_15415.
Step 2: cis-4-Hydroxy-D-proline <=> 1-Pyrroline-4-hydroxy-2-carboxylate. cis-4-Hydroxy-D-proline + Acceptor <=> 1-Pyrroline-4-hydroxy-2-carboxylate + Reduced acceptor (R11428, EC 1.5.99.-). Catalysed by D-hydroxyproline dehydrogenase subunit beta: DAAJ005_15410; D-hydroxyproline dehydrogenase subunit alpha: DAAJ005_15400; D-hydroxyproline dehydrogenase subunit gamma: DAAJ005_15405.
Step 3: 1-Pyrroline-4-hydroxy-2-carboxylate <=> 2,5-Dioxopentanoate. 1-Pyrroline-4-hydroxy-2-carboxylate + H2O <=> 2,5-Dioxopentanoate + Ammonia (R02280, EC 3.5.4.22). Catalysed by 1-pyrroline-4-hydroxy-2-carboxylate deaminase: DAAJ005_15395.
Step 4: 2,5-Dioxopentanoate <=> 2-Oxoglutarate. 2,5-Dioxopentanoate + NADP+ + H2O <=> 2-Oxoglutarate + NADPH + H+ (R00264, EC 1.2.1.26, 1.2.1.3). Catalysed by aldehyde dehydrogenase (NAD+): DAAJ005_07560; 2,5-dioxopentanoate dehydrogenase: DAAJ005_15390.

Guanine ribonucleotide degradation, GMP => Urate (module M00959, complete in this genome)
Step 1: GMP <=> Guanosine. GMP + H2O <=> Guanosine + Orthophosphate (R01227, EC 3.1.3.5). Catalysed by 5'-nucleotidase: DAAJ005_12840; 5'/3'-nucleotidase: surE; 5'-nucleotidase / UDP-sugar diphosphatase: DAAJ005_14795.
Step 2: Guanosine <=> Guanine. Guanosine + Orthophosphate <=> Guanine + alpha-D-Ribose 1-phosphate (R02147, EC 2.4.2.1). Catalysed by purine-nucleoside phosphorylase: deoD; purine-nucleoside/S-methyl-5'-thioadenosine phosphorylase / adenosine deaminase: pgeF.
Step 3: Guanine <=> Xanthine. Guanine + H2O <=> Xanthine + Ammonia (R01676, EC 3.5.4.3). Catalysed by guanine deaminase: guaD (DAAJ005_00700).
Step 4: Xanthine <=> Urate. Reaction R02103 (DAAJ005_13520, DAAJ005_13525, DAAJ005_00715, xdhB, DAAJ005_13530), as in step 7 of module M00958.

C10-C20 isoprenoid biosynthesis, bacteria (module M00364, complete in this genome)
Step 1: Dimethylallyl diphosphate + Isopentenyl diphosphate <=> Geranyl diphosphate. Dimethylallyl diphosphate + Isopentenyl diphosphate <=> Diphosphate + Geranyl diphosphate (R01658, EC 2.5.1.1). Catalysed by geranylgeranyl diphosphate synthase, type II: DAAJ005_08080.
Step 2: Geranyl diphosphate + Isopentenyl diphosphate <=> trans,trans-Farnesyl diphosphate. Geranyl diphosphate + Isopentenyl diphosphate <=> Diphosphate + trans,trans-Farnesyl diphosphate (R02003, EC 2.5.1.10). Catalysed by geranylgeranyl diphosphate synthase, type II: DAAJ005_08080.
